A KEGG organism pathway
Organism: Brachyspira hyodysenteriae JR80 (Prokaryotes > Bacteria > Spirochaetota > Brachyspira)
Derived from the reference map by orthology, which does not show that the pathway is active here.
Only part of this genome's gene assignments is listed here.

[Reaction sequence 1 (genes listed for only part of it)]
1) Phosphoenolpyruvate + D-Erythrose 4-phosphate => 2-Dehydro-3-deoxy-D-arabino-heptonate 7-phosphate. Phosphoenolpyruvate + D-Erythrose 4-phosphate + H2O <=> 2-Dehydro-3-deoxy-D-arabino-heptonate 7-phosphate + Orthophosphate (R01826, EC 2.5.1.54). Catalysed by 3-deoxy-7-phosphoheptulonate synthase: aroF (JR80WH_000358), aroF (JR80WH_002209).
2) 2-Dehydro-3-deoxy-D-arabino-heptonate 7-phosphate => 3-Dehydroquinate. 2-Dehydro-3-deoxy-D-arabino-heptonate 7-phosphate <=> 3-Dehydroquinate + Orthophosphate (R03083, EC 4.2.3.4). Catalysed by 3-dehydroquinate synthase: aroB (JR80WH_002355).
3) 3-Dehydroquinate <=> 3-Dehydroshikimate. 3-Dehydroquinate <=> 3-Dehydroshikimate + H2O (R03084, EC 4.2.1.10). Catalysed by 3-dehydroquinate dehydratase I: aroD (JR80WH_000936); 3-dehydroquinate dehydratase II: aroQ (JR80WH_000392).
4) 3-Dehydroshikimate <=> Shikimate. Reaction R02413.
5) Shikimate => Shikimate 3-phosphate. Reaction R02412.
6) Shikimate 3-phosphate <=> 5-O-(1-Carboxyvinyl)-3-phosphoshikimate. Phosphoenolpyruvate + Shikimate 3-phosphate <=> Orthophosphate + 5-O-(1-Carboxyvinyl)-3-phosphoshikimate (R03460, EC 2.5.1.19). Catalysed by 3-phosphoshikimate 1-carboxyvinyltransferase: aroA (JR80WH_000569).
7) 5-O-(1-Carboxyvinyl)-3-phosphoshikimate => Chorismate. 5-O-(1-Carboxyvinyl)-3-phosphoshikimate <=> Chorismate + Orthophosphate (R01714, EC 4.2.3.5). Catalysed by chorismate synthase: aroC (JR80WH_001175).

[Further reactions]
  Phenylpyruvate <=> L-Phenylalanine. L-Phenylalanine + 2-Oxoglutarate <=> Phenylpyruvate + L-Glutamate (R00694, EC 2.6.1.1). Catalysed by aspartate aminotransferase: JR80WH_000715.
  3-(4-Hydroxyphenyl)pyruvate <=> L-Tyrosine. L-Tyrosine + 2-Oxoglutarate <=> 3-(4-Hydroxyphenyl)pyruvate + L-Glutamate (R00734, EC 2.6.1.1). Catalysed by aspartate aminotransferase: JR80WH_000715.

The pathway described above: Phenylalanine, tyrosine and tryptophan biosynthesis - Brachyspira hyodysenteriae JR80
KEGG pathway bhyj00400
Class: Metabolism > Amino acid metabolism
